One subsystem of filtered-Reactions.tbl (DriesClose/Validation-PaRMMoSaHN), a genome-scale metabolic model of an organism or community that the file does not name: 36 reactions and 9 genes.

1. Ethanol:NAD+ oxidoreductase, EC 1.1.1.1
   NAD + Ethanol <=> H+ + NADH + Acetaldehyde  (cytosol)
   Genes: BCPNCO_19285 or BCPNCO_19935

2. Glycerol:NAD+ oxidoreductase, EC 1.1.1.1
   NAD + Glycerol <=> H+ + NADH + D-Glyceraldehyde  (cytosol)
   Genes: BCPNCO_19285 or BCPNCO_19935

3. Retinol:NAD+ oxidoreductase, EC 1.1.1.1
   NAD + Retinol <=> H+ + NADH + Retinal  (cytosol)
   Genes: BCPNCO_19285 or BCPNCO_19935

4. Propane-1,3-diol:NAD+ 1-oxidoreductase, EC 1.1.1.1
   H+ + NADH + Propanal <=> NAD + Optal  (cytosol)
   Genes: BCPNCO_19285 or BCPNCO_19415 or BCPNCO_19935

5. Phenylethylalcohol:NAD+ oxidoreductase, EC 1.1.1.1
   NAD + 2-phenylethanol <=> H+ + NADH + alpha-Tolualdehyde  (cytosol)
   Genes: BCPNCO_19285 or BCPNCO_19935

6. 4-Hydroxyphenylethanol:NAD+ oxidoreductase, EC 1.1.1.1
   NAD + Tyrosol <=> H+ + NADH + 4-Hydroxyphenylacetaldehyde  (cytosol)
   Genes: BCPNCO_19285 or BCPNCO_19935

7. rxn03282, EC 1.1.1.1
   NAD + 5beta-Cholestane-3alpha,7alpha,26-triol <=> H+ + NADH + 3alpha,7alpha-Dihydroxy-5beta-cholestan-26-al  (cytosol)
   Genes: BCPNCO_19285 or BCPNCO_19935

8. 3,4-Dihydroxyphenylethyleneglycol:NAD+ oxidoreductase, EC 1.1.1.1
   NAD + 3,4-Dihydroxyphenylethyleneglycol <=> H+ + NADH + 3,4-Dihydroxymandelaldehyde  (cytosol)
   Genes: BCPNCO_19285 or BCPNCO_19935

9. 3-Methylbutanol:NAD(P) oxidoreductase, EC 1.1.1.1
   NAD + Isoamyl alcohol <=> H+ + NADH + 3-Methylbutanal  (cytosol)
   Genes: BCPNCO_19285 or BCPNCO_19935

10. 1-hydroxymethylnaphthalene:NAD+ oxidoreductase, EC 1.1.1.1
   NAD + 1-Naphthalenemethanol <=> H+ + NADH + 1-Naphthaldehyde  (cytosol)
   Genes: BCPNCO_19285 or BCPNCO_19935

11. (2-naphthyl)methanol:NAD+ oxidoreductase, EC 1.1.1.1
   NAD + (2-Naphthyl)methanol <=> H+ + NADH + 2-Naphthaldehyde  (cytosol)
   Genes: BCPNCO_19285 or BCPNCO_19935

12. Trichloroethanol:NAD+ oxidoreductase, EC 1.1.1.1
   H+ + NADH + Chloral hydrate => H2O + NAD + Trichloroethanol  (cytosol)
   Genes: BCPNCO_19285 or BCPNCO_19935

13. alcophosphamide:NAD+ oxidoreductase, EC 1.1.1.1
   H+ + NADH + Aldophosphamide <=> NAD + Alcophosphamide  (cytosol)
   Genes: BCPNCO_19285 or BCPNCO_19935

14. 2-phenyl-1,3-propanediol monocarbamate:NAD+ oxidoreductase, EC 1.1.1.1
   NAD + 2-Phenyl-1,3-propanediol monocarbamate <=> H+ + NADH + 3-Carbamoyl-2-phenylpropionaldehyde  (cytosol)
   Genes: BCPNCO_19285 or BCPNCO_19935

15. 4-hydroxy-5-phenyltetrahydro-1,3-oxazin-2-one:NAD+ oxidoreductase, EC 1.1.1.1
   NAD + 4-Hydroxy-5-phenyltetrahydro-1,3-oxazin-2-one <=> H+ + NADH + 5-Phenyl-1,3-oxazinane-2,4-dione  (cytosol)
   Genes: BCPNCO_19285 or BCPNCO_19935

16. trans-3-Chloro-2-propene-1-ol:NAD+ oxidoreductase, EC 1.1.1.1
   NAD + trans-3-Chloro-2-propene-1-ol <=> H+ + NADH + 3-Chloroallyl aldehyde  (cytosol)
   Genes: BCPNCO_19285 or BCPNCO_19935

17. cis-3-Chloro-2-propene-1-ol:NAD+ oxidoreductase, EC 1.1.1.1
   NAD + cis-3-Chloro-2-propene-1-ol <=> H+ + NADH + cis-3-Chloroallyl aldehyde  (cytosol)
   Genes: BCPNCO_19285 or BCPNCO_19935

18. (R)-2,3-Dihydroxy-3-methylbutanoate:NADP+ oxidoreductase (isomerizing), EC 1.1.1.86, 1.1.1.89
   NADP + (2R)-2,3-dihydroxy-3-methylbutanoate <=> H+ + NADPH + (2S)-2-hydroxy-2-methyl-3-oxobutanoate  (cytosol)
   Genes: BCPNCO_00510

19. (S)-2-Acetolactate pyruvate-lyase (carboxylating), EC 2.2.1.6, 4.1.3.18
   TPP + (2S)-2-hydroxy-2-methyl-3-oxobutanoate <=> Pyruvate + 2-Hydroxyethyl-ThPP  (cytosol)
   Genes: BCPNCO_16165 or BCPNCO_18665

20. pyruvate:pyruvate acetaldehydetransferase (decarboxylating), EC 2.2.1.6, 4.1.3.18
   H+ + 2 Pyruvate => CO2 + ALCTT  (cytosol)
   Genes: BCPNCO_16165 or BCPNCO_18665

21. 2-Acetolactate pyruvate-lyase (carboxylating), EC 2.2.1.6, 4.1.3.18
   ALCTT + TPP <=> Pyruvate + 2-Hydroxyethyl-ThPP  (cytosol)
   Genes: BCPNCO_16165 or BCPNCO_18665

22. pyruvate:thiamin diphosphate acetaldehydetransferase (decarboxylating), EC 2.2.1.6, 4.1.3.18
   H+ + Pyruvate + TPP => CO2 + 2-Hydroxyethyl-ThPP  (cytosol)
   Genes: BCPNCO_16165 or BCPNCO_18665 or BCPNCO_19235

23. (S)-2-Aceto-2-hydroxybutanoate pyruvate-lyase (carboxylating), EC 2.2.1.6, 4.1.3.18
   2-Hydroxyethyl-ThPP + 2-Oxobutyrate <=> TPP + 2-Aceto-2-hydroxybutanoate  (cytosol)
   Genes: BCPNCO_16165 or BCPNCO_18665

24. (S)-2-Aceto-2-hydroxybutanoate:NADP+ oxidoreductase (isomerizing), EC 1.1.1.86, 1.1.1.89
   2-Aceto-2-hydroxybutanoate <=> (R)-3-Hydroxy-3-methyl-2-oxopentanoate  (cytosol)
   Genes: BCPNCO_00510

25. (R)-2,3-Dihydroxy-3-methylpentanoate:NADP+ oxidoreductase (isomerizing), EC 1.1.1.86, 1.1.1.89
   NADP + 2,3-Dihydroxy-3-methylvalerate <=> H+ + NADPH + (R)-3-Hydroxy-3-methyl-2-oxopentanoate  (cytosol)
   Genes: BCPNCO_00510

26. ketol-acid reductoisomerase (2-Acetolactate), EC 1.1.1.86, 1.1.1.89
   H+ + NADPH + 2-Aceto-2-hydroxybutanoate <=> NADP + 2,3-Dihydroxy-3-methylvalerate  (cytosol)
   Genes: BCPNCO_00510

27. (R)-2,3-Dihydroxy-3-methylpentanoate hydro-lyase, EC 4.2.1.9
   2,3-Dihydroxy-3-methylvalerate => H2O + 3MOP  (cytosol)
   Genes: BCPNCO_16170 or BCPNCO_18425

28. (3S)-3-Methyl-2-oxopentanoate carboxy-lyase, EC 4.1.1.72
   H+ + 3MOP => CO2 + 2-Methylbutanal  (cytosol)
   Genes: BCPNCO_19235

29. dihydroxy-acid dehydratase (2,3-dihydroxy-3-methylpentanoate), EC 4.2.1.9
   2,3-Dihydroxy-3-methylvalerate => H2O + (R)-2-Oxo-3-methylpentanoate  (cytosol)
   Genes: BCPNCO_16170 or BCPNCO_18425

30. pyruvate:2-oxobutanoate acetaldehydetransferase (decarboxylating), EC 2.2.1.6, 4.1.3.18
   H+ + Pyruvate + 2-Oxobutyrate => CO2 + 2-Aceto-2-hydroxybutanoate  (cytosol)
   Genes: BCPNCO_16165 or BCPNCO_18665

31. pyruvate:pyruvate acetaldehydetransferase (decarboxylating), EC 2.2.1.6, 4.1.3.18
   H+ + 2 Pyruvate => CO2 + (2S)-2-hydroxy-2-methyl-3-oxobutanoate  (cytosol)
   Genes: BCPNCO_16165 or BCPNCO_18665

32. (S)-2-Acetolactate methylmutase, EC 1.1.1.86, 1.1.1.89
   (2S)-2-hydroxy-2-methyl-3-oxobutanoate <=> 2-Oxo-3-hydroxyisovalerate  (cytosol)
   Genes: BCPNCO_00510

33. (R)-2,3-Dihydroxy-3-methylbutanoate:NADP+ oxidoreductase (isomerizing), EC 1.1.1.86, 1.1.1.89
   NADP + 2,3-Dihydroxy-isovalerate <=> H+ + NADPH + 2-Oxo-3-hydroxyisovalerate  (cytosol)
   Genes: BCPNCO_00510

34. 2,3-Dihydroxy-3-methylbutanoate:NADP+ oxidoreductase (isomerizing), EC 1.1.1.86, 1.1.1.89
   H+ + ALCTT + NADPH => NADP + 2,3-Dihydroxy-isovalerate  (cytosol)
   Genes: BCPNCO_00510

35. 2,3-Dihydroxy-3-methylbutanoate hydro-lyase, EC 4.2.1.9
   2,3-Dihydroxy-isovalerate => H2O + 3-Methyl-2-oxobutanoate  (cytosol)
   Genes: BCPNCO_16170 or BCPNCO_18425

36. (R)-2,3-Dihydroxy-3-methylbutanoate hydro-lyase, EC 4.2.1.9
   (2R)-2,3-dihydroxy-3-methylbutanoate => H2O + 3-Methyl-2-oxobutanoate  (cytosol)
   Genes: BCPNCO_16170 or BCPNCO_18425

Subsystem: pyruvate fermentation to isobutanol (engineered)